2-Acyl-sn-glycero-3-phosphoglycerol (N-C16:1) metabolism (SMP0685361)

Organism: Alistipes finegoldii
Category: Metabolite Pathway / Metabolic
Propagated by homology from SMP0653539

Description
The metabolism of 1-Acyl-sn-glycero-3-phosphoethanolamine compounds represents a tightly coordinated sequence of biosynthetic and degradative processes that connect lipid metabolism with central carbon pathways such as glycolysis. The pathway typically begins with the formation of glycerol 3-phosphate, generated through the NADPH-dependent reduction of dihydroxyacetone phosphate (DHAP) by glycerol-3-phosphate dehydrogenase, linking the lipid pathway to glycolytic intermediates. This glycerol 3-phosphate then serves as a foundational scaffold for phospholipid biosynthesis. In the first acylation step, glycerol-3-phosphate acyltransferase transfers an acyl group from a corresponding acyl-CoA (such as lauroyl-, myristoyl-, or palmitoyl-CoA) to the sn-1 position, producing a lysophosphatidic acid (LysoPA) species. A second acyl chain, typically unsaturated, is added at the sn-2 position by 1-acylglycerol-3-phosphate O-acyltransferase, forming a fully acylated phosphatidic acid (PA). This PA is then activated by CDP-diglyceride synthetase using cytidine triphosphate (CTP) to yield CDP-diacylglycerol (CDP-DG), a key intermediate in the biosynthesis of phospholipids. Through the action of phosphatidylserine synthase, L-serine is incorporated to form phosphatidylserine (PS), which is subsequently decarboxylated by phosphatidylserine decarboxylase to produce phosphatidylethanolamine (PE). This PE can then undergo N-acylation of its ethanolamine headgroup, catalyzed by phospholipase A1, which transfers an additional acyl group (often saturated) from an acyl-CoA to form 1-Acyl-sn-glycero-3-phosphoethanolamine (N-acyl-PE). At this point, the N-acyl-PE molecule may function as a membrane-associated signaling or structural lipid. However, it can also be routed back into central metabolism. Glycerophosphoryl diester phosphodiesterase hydrolyzes the compound to yield 1-acyl-sn-glycerol 3-phosphate, ethanolamine, and a proton. The liberated ethanolamine is further catabolized by ethanolamine ammonia-lyase, which converts it into acetaldehyde and ammonia. Acetaldehyde is then oxidized by acetaldehyde dehydrogenase in the presence of NAD⁺ and Coenzyme A to form acetyl-CoA, a core metabolic intermediate that feeds directly into the TCA cycle or glycolysis via the acetyl-CoA.